Vitamin B6 metabolism in Clostridium saccharolyticum (strain ATCC 35040 / DSM 2544 / NRCC 2533 / WM1)
Subsystem of Path2Models BMID000000141057, a genome-scale metabolic model of Clostridium saccharolyticum (strain ATCC 35040 / DSM 2544 / NRCC 2533 / WM1). It holds 16 reactions and 11 genes.
The model assigns no subsystems; reactions are grouped by the KEGG pathway of their KEGG reaction, so a group may be only a fragment of its pathway. Arrows are two-way because the pipeline did not curate directions.

1. ATP:pyridoxal 5'-phosphotransferase, EC 2.7.1.35
   H(+) + pyridoxamine 5'-phosphate(1-) + ADP ⇌ ATP + pyridoxaminium(1+)  (intracellular)
   Genes: Closa_2115

2. pyridoxamine-5'-phosphate phosphohydrolase, EC 3.1.3.74
   H2O + pyridoxamine 5'-phosphate(1-) ⇌ pyridoxaminium(1+) + phosphate  (intracellular)
   Genes: Closa_2115

3. ATP:pyridoxine 5'-phosphotransferase, EC 2.7.1.-, 2.7.1.35
   H(+) + pyridoxine 5'-phosphate(2-) + ADP ⇌ ATP + pyridoxine  (intracellular)
   Genes: Closa_2115

4. pyridoxine-5'-phosphate phosphohydrolase, EC 3.1.3.74
   H2O + pyridoxine 5'-phosphate(2-) ⇌ pyridoxine + phosphate  (intracellular)
   Genes: Closa_2115

5. pyridoxine 5'-phosphate synthase, EC 2.6.99.2
   H(+) + 2 H2O + pyridoxine 5'-phosphate(2-) + phosphate ⇌ 3-ammonio-2-oxopropyl phosphate(1-) + 1-deoxy-D-xylulose 5-phosphate(2-)  (intracellular)

6. R07406, EC 1.1.1.262
   2 H(+) + (2S)-2-amino-3-oxo-4-(phosphonatooxy)butanoate ⇌ 3-ammonio-2-oxopropyl phosphate(1-) + CO(2)  (intracellular)

7. Pyridoxine 5-phosphate:oxygen oxidoreductase, EC 1.4.3.5
   dioxygen + pyridoxine 5'-phosphate(2-) ⇌ pyridoxal 5'-phosphate + hydrogen peroxide  (intracellular)

8. Pyridoxal 5-phosphate synthase, EC 4.3.3.6
   H(+) + pyridoxal 5'-phosphate + 3 H2O + L-glutamate + phosphate ⇌ D-ribulose 5-phosphate(2-) + L-glutamine zwitterion + D-glyceraldehyde 3-phosphate  (intracellular)
   Genes: Closa_3365 or Closa_3366

9. ATP:pyridoxal 5'-phosphotransferase, EC 2.7.1.35
   H(+) + pyridoxal 5'-phosphate + ADP ⇌ ATP + pyridoxal  (intracellular)
   Genes: Closa_2115

10. pyridoxal-5'-phosphate phosphohydrolase, EC 3.1.3.74
   pyridoxal + phosphate ⇌ pyridoxal 5'-phosphate + H2O  (intracellular)
   Genes: Closa_2115

11. Pyridoxal:NAD+ 4-oxidoreductase, EC 1.1.1.107
   H(+) + NADH(2-) + 4-pyridoxolactone ⇌ pyridoxal + NAD(+)  (intracellular)
   Genes: MetaCyc_GHTP_45_MONOMER

12. NAD-dependent threonine 4-phosphate dehydrogenase, EC 1.1.1.262
   2 H(+) + NADH(2-) + (2S)-2-amino-3-oxo-4-(phosphonatooxy)butanoate ⇌ 4-(phosphonooxy)-L-threonine + NAD(+)  (intracellular)
   Genes: Closa_3618 or MetaCyc_GHTP_3698_MONOMER

13. 4-phospho-D-erythronate:NAD+ 2-oxidoreductase, EC 1.1.1.290
   H(+) + NADH(2-) + (R)-3-hydroxy-2-oxo-4-(phosphonatoooxy)butanoate ⇌ 4-O-phosphonato-D-erythronate(3-) + NAD(+)  (intracellular)
   Genes: MetaCyc_GHTP_3733_MONOMER

14. D-erythrose 4-phosphate:NAD+ oxidoreductase, EC 1.2.1.72
   H2O + D-erythrose 4-phosphate(2-) + NAD(+) ⇌ 2 H(+) + NADH(2-) + 4-O-phosphonato-D-erythronate(3-)  (intracellular)
   Genes: MetaCyc_GHTP_875_MONOMER

15. O-Phospho-4-hydroxy-L-threonine phospho-lyase (adding water), EC 4.2.3.1
   H2O + 4-(phosphonooxy)-L-threonine ⇌ 4-hydroxy-L-threonine + phosphate  (intracellular)
   Genes: Closa_0463

16. O-Phospho-4-hydroxy-L-threonine:2-oxoglutarate aminotransferase, EC 2.6.1.52
   2-oxoglutarate + 4-(phosphonooxy)-L-threonine ⇌ (R)-3-hydroxy-2-oxo-4-(phosphonatoooxy)butanoate + L-glutamate  (intracellular)
   Genes: Closa_3654 or MetaCyc_GHTP_3734_MONOMER

Genes: Closa_3365, Closa_3366, Closa_2115, Closa_0463, Closa_3618, MetaCyc_GHTP_3698_MONOMER, Closa_3654, MetaCyc_GHTP_3734_MONOMER, MetaCyc_GHTP_3733_MONOMER, MetaCyc_GHTP_875_MONOMER, MetaCyc_GHTP_45_MONOMER